One subsystem of SRR9275195.asm1 (Gibbons-Lab/2021_microbiome_course_data), a genome-scale metabolic model of an organism or community that the file does not name: 3 reactions and 3 genes.
The model file names no subsystems; reactions are grouped by the subsystem or pathway that their identifiers have in BiGG, VMH, KEGG or MetaCyc, so a group may be only a fragment of its pathway.

1. Acetolactate synthase (step 2)
   2-(alpha-Hydroxyethyl)thiamine diphosphate + Pyruvate -> (S)-2-Acetolactate + Thiamine diphosphate  (cytosol)
   Genes: k141_43_63 or k141_43_64

2. Ketol-acid reductoisomerase
   (S)-2-Aceto-2-hydroxybutanoate -> (R)-3-Hydroxy-3-methyl-2-oxopentanoate  (cytosol)
   Genes: k141_21_145

3. Ketol-acid reductoisomerase, (R)-2,3-Dihydroxy-3-methylpentanoate forming
   (R)-3-Hydroxy-3-methyl-2-oxopentanoate + H+ + Nicotinamide adenine dinucleotide phosphate - reduced -> (R)-2,3-Dihydroxy-3-methylpentanoate + Nicotinamide adenine dinucleotide phosphate  (cytosol)
   Genes: k141_21_145

Genes: k141_43_63, k141_43_64, k141_21_145

Subsystem: Amino acid metabolism: Valine, Leucine and Isoleucine biosynthesis